Inositol phosphate metabolism in Stenotrophomonas maltophilia D457
Subsystem of Path2Models BMID000000142252, a genome-scale metabolic model of Stenotrophomonas maltophilia D457. It holds 8 reactions and 5 genes.
The model assigns no subsystems; reactions are grouped by the KEGG pathway of their KEGG reaction, so a group may be only a fragment of its pathway. Arrows are two-way because the pipeline did not curate directions.

reaction | equation | compartment | EC | gene rule | PMID
MNXR5115_i: D-glyceraldehyde-3-phosphate aldose-ketose-isomerase | glycerone phosphate <-> D-glyceraldehyde 3-phosphate | intracellular | 5.3.1.1 | SMD_2983 | -
MNXR3546_i: 1D-myo-Inositol 3-phosphate phosphohydrolase | H2O + 1D-myo-inositol 3-phosphate(2-) <-> myo-inositol + phosphate | intracellular | 3.1.3.25 | SMD_2893 | -
MNXR3547_i: 1D-myo-Inositol 4-phosphate phosphohydrolase | H2O + 1D-myo-inositol 4-phosphate(2-) <-> myo-inositol + phosphate | intracellular | 3.1.3.25 | SMD_2893 | -
MNXR3542_i: 1D-myo-Inositol 1-phosphate phosphohydrolase | H2O + 1D-myo-inositol 1-phosphate(2-) <-> myo-inositol + phosphate | intracellular | 3.1.3.25 | SMD_2893 | -
MNXR6355_i: myo-Inositol-hexakisphosphate 3-phosphohydrolase | H2O + 1D-myo-inositol hexakisphosphate <-> 1D-myo-inositol 1,2,4,5,6-pentakisphosphate(10-) + phosphate | intracellular | 3.1.3.62, 3.1.3.8 | SMD_1757 | -
MNXR15313_i: 1-Phosphatidyl-D-myo-inositol inositolphosphohydrolase | H2O + a 1-phosphatidyl-1D-myo-inositol <-> 1,2-diacyl-sn-glycerol + 1D-myo-inositol 1-phosphate(2-) | intracellular | 3.1.4.3, 4.6.1.13 | SMD_1690 | -
MNXR3607_i: 3-Oxopropanoate:NAD+ oxidoreductase (decarboxylating, CoA-acetylating) | CoA + 3-oxopropanoate + NAD(+) <-> NADH(2-) + CO(2) + acetyl-CoA(4-) | intracellular | 1.2.1.-, 1.2.1.18, 1.2.1.27 | SMD_0229 | -
MNXR5704_i: 3-Oxopropanoate:NADP+ oxidoreductase (decarboxylating, CoA-acetylating) | CO(2) + acetyl-CoA(4-) + NADPH <-> CoA + 3-oxopropanoate + NADP(+) | intracellular | 1.2.1.-, 1.2.1.18 | SMD_0229 | -

Genes: SMD_2983, SMD_0229, SMD_2893, SMD_1757, SMD_1690